One subsystem of AGORA2 Bradyrhizobium japonicum USDA 124, a genome-scale metabolic model of Bradyrhizobium japonicum USDA 124, version 2.01: 270 reactions (part 1 of 2).

- 2-Hydroxyphenylacetate [extracellular space] <-> 2-Hydroxyphenylacetate [periplasm]. 2-Hydroxyphenylacetate diffusion extracellular to periplasm, no gene assigned.
- 2-Hydroxyphenylacetate [periplasm] + H+ [periplasm] <-> 2-Hydroxyphenylacetate [cytosol] + H+ [cytosol]. 2-Hydroxyphenylacetate transport in via proton symport reversible, periplasmatic, no gene assigned.
- 5-Fluorouracil [extracellular space] <-> 5-Fluorouracil [periplasm]. 5-Fluorouracil diffusion extracellular to periplasm, no gene assigned.
- 5-Fluorouracil [periplasm] <-> 5-Fluorouracil [cytosol]. 5-Fluorouracil transport via Faciliated Diffusion, periplasmatic, no gene assigned.
- N-acetyl-D-glucosamine [extracellular space] <-> N-acetyl-D-glucosamine [periplasm]. N-acetyl-D-glucosamine diffusion extracellular to periplasm, no gene assigned.
- N-acetyl-D-glucosamine [periplasm] + Phosphoenolpyruvate [cytosol] -> N-acetyl-D-glucosamine 6-phosphate(2-) [cytosol] + Pyruvate [cytosol]. N-Acetyl-D-glucosamine transport via PEP:Pyr PTS, periplasmatic, no gene assigned.
- Acetate [extracellular space] <-> Acetate [periplasm]. acetate diffusion extracellular to periplasm, no gene assigned.
- Acetate [periplasm] <-> Acetate [cytosol]. acetate transporter, periplasmatic, no gene assigned.
- 2-Oxoglutarate [extracellular space] <-> 2-Oxoglutarate [periplasm]. 2-Oxoglutarate diffusion extracellular to periplasm, no gene assigned.
- 2-Oxoglutarate [periplasm] + H+ [periplasm] <-> 2-Oxoglutarate [cytosol] + H+ [cytosol]. 2-oxoglutarate reversible transport via symport, periplasmatic, no gene assigned.
- L-alanyl-L-aspartate [extracellular space] <-> L-alanyl-L-aspartate [periplasm]. L-alanyl-L-aspartate diffusion extracellular to periplasm, no gene assigned.
- L-alanyl-L-aspartate [periplasm] + ATP [cytosol] + H2O [cytosol] -> ADP [cytosol] + L-alanyl-L-aspartate [cytosol] + H+ [cytosol] + phosphate [cytosol]. L-alanyl-L-aspartate transport via ABC system, periplasmatic, no gene assigned.
- L-alanyl-L-glutamine [extracellular space] <-> L-alanyl-L-glutamine [periplasm]. L-alanyl-L-glutamine diffusion extracellular to periplasm, no gene assigned.
- L-alanyl-L-glutamine [periplasm] + ATP [cytosol] + H2O [cytosol] -> ADP [cytosol] + L-alanyl-L-glutamine [cytosol] + H+ [cytosol] + phosphate [cytosol]. L-alanyl-L-glutamine transport via ABC system, periplasmatic, no gene assigned.
- L-alanyl-L-glutamate [extracellular space] <-> L-alanyl-L-glutamate [periplasm]. L-alanyl-L-glutamate diffusion extracellular to periplasm, no gene assigned.
- L-alanyl-L-glutamate [periplasm] + ATP [cytosol] + H2O [cytosol] -> ADP [cytosol] + L-alanyl-L-glutamate [cytosol] + H+ [cytosol] + phosphate [cytosol]. L-alanyl-L-glutamate transport via ABC system, periplasmatic, no gene assigned.
- L-alanylglycine [extracellular space] <-> L-alanylglycine [periplasm]. L-alanylglycine diffusion extracellular to periplasm, no gene assigned.
- L-alanylglycine [periplasm] + ATP [cytosol] + H2O [cytosol] -> ADP [cytosol] + L-alanylglycine [cytosol] + H+ [cytosol] + phosphate [cytosol]. L-alanylglycine transport via ABC system, periplasmatic, no gene assigned.
- L-alanyl-L-histidine [extracellular space] <-> L-alanyl-L-histidine [periplasm]. L-alanyl-L-histidine diffusion extracellular to periplasm, no gene assigned.
- L-alanyl-L-histidine [periplasm] + ATP [cytosol] + H2O [cytosol] -> ADP [cytosol] + L-alanyl-L-histidine [cytosol] + H+ [cytosol] + phosphate [cytosol]. L-alanyl-L-histidine transport via ABC system, periplasmatic, no gene assigned.
- L-alanyl-L-leucine [extracellular space] <-> L-alanyl-L-leucine [periplasm]. L-alanyl-L-leucine diffusion extracellular to periplasm, no gene assigned.
- L-alanyl-L-leucine [periplasm] + ATP [cytosol] + H2O [cytosol] -> ADP [cytosol] + L-alanyl-L-leucine [cytosol] + H+ [cytosol] + phosphate [cytosol]. L-alanyl-L-leucine transport via ABC system, periplasmatic, no gene assigned.
- L-alanyl-L-threonine [extracellular space] <-> L-alanyl-L-threonine [periplasm]. L-alanyl-L-threonine diffusion extracellular to periplasm, no gene assigned.
- L-alanyl-L-threonine [periplasm] + ATP [cytosol] + H2O [cytosol] -> ADP [cytosol] + L-alanyl-L-threonine [cytosol] + H+ [cytosol] + phosphate [cytosol]. L-alanyl-L-threonine transport via ABC system, periplasmatic, no gene assigned.
- Allantoin [extracellular space] <-> Allantoin [periplasm]. Allantoin diffusion extracellular to periplasm, no gene assigned.
- Allantoin [periplasm] + H+ [periplasm] <-> Allantoin [cytosol] + H+ [cytosol]. Allatoin transport in via proton symport, periplasmatic, no gene assigned.
- D-Arabinose [extracellular space] <-> D-Arabinose [periplasm]. D-Arabinose diffusion extracellular to periplasm, no gene assigned.
- D-Arabinose [periplasm] + H+ [periplasm] <-> D-Arabinose [cytosol] + H+ [cytosol]. D-Arabinose transport via proton symport, periplasmatic, no gene assigned.
- L-arabinose [extracellular space] <-> L-arabinose [periplasm]. L-arabinose diffusion extracellular to periplasm, no gene assigned.
- L-arabinose [periplasm] + ATP [cytosol] + H2O [cytosol] -> ADP [cytosol] + L-arabinose [cytosol] + H+ [cytosol] + phosphate [cytosol]. L-arabinose transport via ABC system, periplasmatic (EC 3.6.3.17), no gene assigned.
- Arbutin [extracellular space] <-> Arbutin [periplasm]. Arbutin diffusion extracellular to periplasm, no gene assigned.
- Arbutin [periplasm] + Phosphoenolpyruvate [cytosol] -> Arbutin 6-phosphate [cytosol] + Pyruvate [cytosol]. arbutin transport via PEP:Pyr PTS, periplasmatic, no gene assigned.
- L-arginine [extracellular space] <-> L-arginine [periplasm]. L-arginine diffusion extracellular to periplasm, no gene assigned.
- L-arginine [periplasm] + Ornithine [cytosol] <-> L-arginine [cytosol] + Ornithine [periplasm]. Y+Lat2 Utilized Transport, periplasmatic, no gene assigned.
- Ornithine [extracellular space] <-> Ornithine [periplasm]. Ornithine diffusion extracellular to periplasm, no gene assigned.
- arsenite [extracellular space] <-> arsenite [periplasm]. arsenite diffusion extracellular to periplasm, no gene assigned.
- arsenite [periplasm] <-> arsenite [cytosol]. arsenite transport via diffusion, periplasmatic, no gene assigned.
- arsenate [extracellular space] <-> arsenate [periplasm]. arsenate diffusion extracellular to periplasm, no gene assigned.
- arsenate [periplasm] <-> arsenate [cytosol]. Arsenate transport via permease, periplasmatic, no gene assigned.
- L-aspartate [extracellular space] <-> L-aspartate [periplasm]. L-aspartate diffusion extracellular to periplasm, no gene assigned.
- L-aspartate [periplasm] + ATP [cytosol] + H2O [cytosol] -> ADP [cytosol] + L-aspartate [cytosol] + H+ [cytosol] + phosphate [cytosol]. L-aspartate transport via ABC system, periplasmatic (EC 3.6.3.21), no gene assigned.
- Biotin [extracellular space] <-> Biotin [periplasm]. Biotin diffusion extracellular to periplasm, no gene assigned.
- ATP [cytosol] + Biotin [periplasm] + H2O [cytosol] -> ADP [cytosol] + Biotin [cytosol] + H+ [cytosol] + phosphate [cytosol]. Biotin transport via ABC system, periplasmatic, no gene assigned.
- butanesulfonate [extracellular space] <-> butanesulfonate [periplasm]. butanesulfonate diffusion extracellular to periplasm, no gene assigned.
- ATP [cytosol] + butanesulfonate [periplasm] + H2O [cytosol] -> ADP [cytosol] + butanesulfonate [cytosol] + H+ [cytosol] + phosphate [cytosol]. butanesulfonate transport via ABC system, periplasmatic, no gene assigned.
- Benzamide [periplasm] + H+ [periplasm] <-> Benzamide [cytosol] + H+ [cytosol]. Benzamide transport via proton symport, periplasm, no gene assigned.
- benzoate [cytosol] -> benzoate [periplasm]. beta-glucuronidase reaction product export Benzoate, periplasmatic, no gene assigned.
- benzoate [extracellular space] <-> benzoate [periplasm]. benzoate diffusion extracellular to periplasm, no gene assigned.
- calcium(2+) [extracellular space] <-> calcium(2+) [periplasm]. calcium(2+) diffusion extracellular to periplasm (EC 3.6.3.8), no gene assigned.
- calcium(2+) [periplasm] + H+ [cytosol] -> calcium(2+) [cytosol] + H+ [periplasm]. Calcium transport via proton antiport, irreversible, periplasmatic, no gene assigned.
- Cob(I)alamin [extracellular space] <-> Cob(I)alamin [periplasm]. Cob(I)alamin diffusion extracellular to periplasm, no gene assigned.
- ATP [cytosol] + Cob(I)alamin [periplasm] + H2O [cytosol] -> ADP [cytosol] + Cob(I)alamin [cytosol] + H+ [cytosol] + phosphate [cytosol]. Cob(1)alamin transport via ABC system, periplasmatic (EC 3.6.3.33), no gene assigned.
- ATP [cytosol] + Cadmium [cytosol] + H2O [cytosol] -> ADP [cytosol] + Cadmium [periplasm] + H+ [cytosol] + phosphate [cytosol]. cadmium transport out via ABC system, periplasmatic, no gene assigned.
- Cadmium [cytosol] + H+ [periplasm] + potassium [periplasm] <-> Cadmium [periplasm] + H+ [cytosol] + potassium [cytosol]. cadmium transport out via antiport, reversible, periplasmatic, no gene assigned.
- Cadmium [extracellular space] <-> Cadmium [periplasm]. Cadmium diffusion extracellular to periplasm, no gene assigned.
- potassium [periplasm] <-> potassium [cytosol]. potassium transport via uniport reversible (facilitated diffusion), periplasmatic, no gene assigned.
- H+ [periplasm] + potassium [periplasm] + Zinc [cytosol] <-> H+ [cytosol] + potassium [cytosol] + Zinc [periplasm]. ZN2t4, periplasmatic, no gene assigned.
- Zinc [extracellular space] <-> Zinc [periplasm]. Zinc diffusion extracellular to periplasm, no gene assigned.
- ATP [cytosol] + H2O [cytosol] + Zinc [periplasm] -> ADP [cytosol] + H+ [cytosol] + phosphate [cytosol] + Zinc [cytosol]. zinc transport via ABC system, periplasmatic (EC 3.6.3.5), no gene assigned.
- L-cysteinylglycine [extracellular space] <-> L-cysteinylglycine [periplasm]. L-cysteinylglycine diffusion extracellular to periplasm, no gene assigned.
- ATP [cytosol] + L-cysteinylglycine [periplasm] + H2O [cytosol] -> ADP [cytosol] + L-cysteinylglycine [cytosol] + H+ [cytosol] + phosphate [cytosol]. L-cysteinylglycine transport via ABC system, periplasmatic, no gene assigned.
- Citrate [extracellular space] <-> Citrate [periplasm]. Citrate diffusion extracellular to periplasm, no gene assigned.
- Citrate [periplasm] + H+ [periplasm] -> Citrate [cytosol] + H+ [cytosol]. citrate transport in via proton symport, periplasmatic, no gene assigned.
- Citrate [periplasm] + Succinate [cytosol] <-> Citrate [cytosol] + Succinate [periplasm]. Citrate transport via succinate antiport, periplasmatic, no gene assigned.
- H+ [periplasm] + Succinate [periplasm] <-> H+ [cytosol] + Succinate [cytosol]. succinate transport via proton symport, periplasmatic, no gene assigned.
- Succinate [extracellular space] <-> Succinate [periplasm]. Succinate diffusion extracellular to periplasm, no gene assigned.
- Chloride [extracellular space] <-> Chloride [periplasm]. Chloride diffusion extracellular to periplasm, no gene assigned.
- Chloride [periplasm] <-> Chloride [cytosol]. Major Facilitator(MFS) TCDB:2.A.1.14.6, periplasmatic, no gene assigned.
- CO2 [extracellular space] <-> CO2 [periplasm]. carbon dioxide diffusion extracellular to periplasm, no gene assigned.
- CO2 [periplasm] <-> CO2 [cytosol]. CO2 Transporter via Diffusion, periplasmatic, no gene assigned.
- Co2+ [extracellular space] <-> Co2+ [periplasm]. Co2+ diffusion extracellular to periplasm, no gene assigned.
- Co2+ [cytosol] <-> Co2+ [periplasm]. cobalt transport in/out via permease (no H+), periplasmatic, no gene assigned.
- cytosine [extracellular space] <-> cytosine [periplasm]. cytosine diffusion extracellular to periplasm, no gene assigned.
- cytosine [periplasm] + H+ [periplasm] <-> cytosine [cytosol] + H+ [cytosol]. cytosine transport inout via proton symporter, periplasmatic, no gene assigned.
- Cu2+ [extracellular space] <-> Cu2+ [periplasm]. Cu2+ diffusion extracellular to periplasm, no gene assigned.
- ATP [cytosol] + Cu2+ [periplasm] + H2O [cytosol] -> ADP [cytosol] + Cu2+ [cytosol] + H+ [cytosol] + phosphate [cytosol]. Copper transport via ABC system, periplasmatic, no gene assigned.
- ATP [cytosol] + Cu2+ [cytosol] + H2O [cytosol] -> ADP [cytosol] + Cu2+ [periplasm] + H+ [cytosol] + phosphate [cytosol]. Copper export via ATPase, periplasmatic, no gene assigned.
- Diacetyl [cytosol] + H+ [periplasm] -> Diacetyl [periplasm] + H+ [cytosol]. diacetyl transport out via proton antiport, periplasmatic, no gene assigned.
- Diacetyl [extracellular space] <-> Diacetyl [periplasm]. Diacetyl diffusion extracellular to periplasm, no gene assigned.
- 2,3-dihydroxicinnamic acid [extracellular space] <-> 2,3-dihydroxicinnamic acid [periplasm]. 2,3-dihydroxicinnamic acid diffusion extracellular to periplasm, no gene assigned.
- 2,3-dihydroxicinnamic acid [periplasm] + H+ [periplasm] <-> 2,3-dihydroxicinnamic acid [cytosol] + H+ [cytosol]. 2,3-dihydroxicinnamic acid transport in via proton symport reversible, periplasmatic, no gene assigned.
- 3-(2,3-Dihydroxyphenyl)propanoate [extracellular space] <-> 3-(2,3-Dihydroxyphenyl)propanoate [periplasm]. 3-(2,3-Dihydroxyphenyl)propanoate diffusion extracellular to periplasm, no gene assigned.
- 3-(2,3-Dihydroxyphenyl)propanoate [periplasm] + H+ [periplasm] <-> 3-(2,3-Dihydroxyphenyl)propanoate [cytosol] + H+ [cytosol]. 3-(2,3-Dihydroxyphenyl)propanoate transport in via proton symport reversible, periplasmatic, no gene assigned.
- ethanesulfonate [extracellular space] <-> ethanesulfonate [periplasm]. ethanesulfonate diffusion extracellular to periplasm, no gene assigned.
- ATP [cytosol] + ethanesulfonate [periplasm] + H2O [cytosol] -> ADP [cytosol] + ethanesulfonate [cytosol] + H+ [cytosol] + phosphate [cytosol]. ethanesulfonate transport via ABC system, periplasmatic, no gene assigned.
- 5-Fluorocytosine [extracellular space] <-> 5-Fluorocytosine [periplasm]. 5-Fluorocytosine diffusion extracellular to periplasm, no gene assigned.
- 5-Fluorocytosine [periplasm] <-> 5-Fluorocytosine [cytosol]. 5-fluorocytosine transport via Faciliated Diffusion, periplasmatic, no gene assigned.
- Fe2+ [extracellular space] <-> Fe2+ [periplasm]. Fe2+ diffusion extracellular to periplasm, no gene assigned.
- ATP [cytosol] + Fe2+ [periplasm] + H2O [cytosol] -> ADP [cytosol] + Fe2+ [cytosol] + H+ [cytosol] + phosphate [cytosol]. iron (II) transport via ABC system, periplasmatic, no gene assigned.
- Fe3+ [extracellular space] <-> Fe3+ [periplasm]. Fe3+ diffusion extracellular to periplasm, no gene assigned.
- ATP [cytosol] + Fe3+ [periplasm] + H2O [cytosol] -> ADP [cytosol] + Fe3+ [cytosol] + H+ [cytosol] + phosphate [cytosol]. iron (III) transport via ABC system, periplasmatic (EC 3.6.3.30), no gene assigned.
- Folate [extracellular space] <-> Folate [periplasm]. Folate diffusion extracellular to periplasm, no gene assigned.
- Folate [periplasm] + H+ [periplasm] <-> Folate [cytosol] + H+ [cytosol]. FOLt, periplasmatic, no gene assigned.
- D-Fructose [extracellular space] <-> D-Fructose [periplasm]. D-Fructose diffusion extracellular to periplasm, no gene assigned.
- D-Fructose [periplasm] + Phosphoenolpyruvate [cytosol] -> D-Fructose 1-phosphate [cytosol] + Pyruvate [cytosol]. D-fructose transport via PEP:Pyr PTS, periplasmatic, no gene assigned.
- Fumarate [extracellular space] <-> Fumarate [periplasm]. Fumarate diffusion extracellular to periplasm, no gene assigned.
- Fumarate [periplasm] + H+ [periplasm] <-> Fumarate [cytosol] + H+ [cytosol]. fumarate reversible transport via symport, periplasmatic, no gene assigned.
- D-Galactarate [extracellular space] <-> D-Galactarate [periplasm]. D-Galactarate diffusion extracellular to periplasm, no gene assigned.
- D-Galactarate [periplasm] + H+ [periplasm] <-> D-Galactarate [cytosol] + H+ [cytosol]. galactarate transport in via proton symport, periplasmatic, no gene assigned.
- galactitol [extracellular space] <-> galactitol [periplasm]. galactitol diffusion extracellular to periplasm, no gene assigned.
- galactitol [periplasm] + Phosphoenolpyruvate [cytosol] -> Galactitol 1-phosphate [cytosol] + Pyruvate [cytosol]. Galactitol transport via PEP:Pyr PTS, periplasmatic, no gene assigned.
- D-Galactose [extracellular space] <-> D-Galactose [periplasm]. D-Galactose diffusion extracellular to periplasm, no gene assigned.
- ATP [cytosol] + D-Galactose [periplasm] + H2O [cytosol] -> ADP [cytosol] + D-Galactose [cytosol] + H+ [cytosol] + phosphate [cytosol]. D-galactose transport via ABC system, periplasmatic (EC 3.6.3.17), no gene assigned.
- D-Glucosamine [extracellular space] <-> D-Glucosamine [periplasm]. D-Glucosamine diffusion extracellular to periplasm, no gene assigned.
- D-Glucosamine [periplasm] + Phosphoenolpyruvate [cytosol] -> D-Glucosamine 6-phosphate [cytosol] + Pyruvate [cytosol]. D-glucosamine transport via PEP:Pyr PTS, periplasmatic, no gene assigned.
- D-gluconate [extracellular space] <-> D-gluconate [periplasm]. D-gluconate diffusion extracellular to periplasm, no gene assigned.
- D-gluconate [periplasm] + H+ [periplasm] <-> D-gluconate [cytosol] + H+ [cytosol]. D-gluconate transport via proton symport, reversible, periplasmatic, no gene assigned.
- D-glucarate(2-) [extracellular space] <-> D-glucarate(2-) [periplasm]. D-glucarate(2-) diffusion extracellular to periplasm, no gene assigned.
- D-glucarate(2-) [periplasm] + H+ [periplasm] <-> D-glucarate(2-) [cytosol] + H+ [cytosol]. glucarate transport in via proton symport, periplasmatic, no gene assigned.
- D-glucose [extracellular space] <-> D-glucose [periplasm]. D-glucose diffusion extracellular to periplasm, no gene assigned.
- ATP [cytosol] + D-glucose [periplasm] + H2O [cytosol] -> ADP [cytosol] + D-glucose [cytosol] + H+ [cytosol] + phosphate [cytosol]. D-glucose transport via ABC system, periplasmatic (EC 3.6.3.17), no gene assigned.
- D-glucose [periplasm] + Phosphoenolpyruvate [cytosol] -> D-Glucose 6-phosphate [cytosol] + Pyruvate [cytosol]. D-glucose transport via PEP:Pyr PTS, periplasmatic, no gene assigned.
- L-glutamine [extracellular space] <-> L-glutamine [periplasm]. L-glutamine diffusion extracellular to periplasm, no gene assigned.
- L-glutamate [extracellular space] <-> L-glutamate [periplasm]. L-glutamate diffusion extracellular to periplasm, no gene assigned.
- ATP [cytosol] + L-glutamate [periplasm] + H2O [cytosol] -> ADP [cytosol] + L-glutamate [cytosol] + H+ [cytosol] + phosphate [cytosol]. L-glutamate transport via ABC system, periplasmatic (EC 3.6.3.21), no gene assigned.
- L-glutamate [periplasm] + H+ [periplasm] <-> L-glutamate [cytosol] + H+ [cytosol]. L-glutamate transport via proton symport, reversible, periplasmatic, no gene assigned.
- L-glutamate [periplasm] + Sodium [periplasm] -> L-glutamate [cytosol] + Sodium [cytosol]. Major Facilitator (Mfs) Tcdb:2.A.18.6.3, periplasmatic, no gene assigned.
- Glycyl-L-asparagine [extracellular space] <-> Glycyl-L-asparagine [periplasm]. Glycyl-L-asparagine diffusion extracellular to periplasm, no gene assigned.
- ATP [cytosol] + Glycyl-L-asparagine [periplasm] + H2O [cytosol] -> ADP [cytosol] + Glycyl-L-asparagine [cytosol] + H+ [cytosol] + phosphate [cytosol]. Glycyl-L-asparagine transport via ABC system, periplasmatic, no gene assigned.
- Glycyl-L-aspartate [extracellular space] <-> Glycyl-L-aspartate [periplasm]. Glycyl-L-aspartate diffusion extracellular to periplasm, no gene assigned.
- ATP [cytosol] + Glycyl-L-aspartate [periplasm] + H2O [cytosol] -> ADP [cytosol] + Glycyl-L-aspartate [cytosol] + H+ [cytosol] + phosphate [cytosol]. Glycyl-L-aspartate transport via ABC system, periplasmatic, no gene assigned.
- Glycerol 3-phosphate [extracellular space] <-> Glycerol 3-phosphate [periplasm]. Glycerol 3-phosphate diffusion extracellular to periplasm, no gene assigned.
- ATP [cytosol] + Glycerol 3-phosphate [periplasm] + H2O [cytosol] -> ADP [cytosol] + Glycerol 3-phosphate [cytosol] + H+ [cytosol] + phosphate [cytosol]. sn-Glycerol 3-phosphate transport via ABC system, periplasmatic (EC 3.6.3.20), no gene assigned.
- Gly-Cys [extracellular space] <-> Gly-Cys [periplasm]. Gly-Cys diffusion extracellular to periplasm, no gene assigned.
- ATP [cytosol] + Gly-Cys [periplasm] + H2O [cytosol] -> ADP [cytosol] + Gly-Cys [cytosol] + H+ [cytosol] + phosphate [cytosol]. Gly-Cys ABC transporter, periplasmatic, no gene assigned.
- Glycerol [extracellular space] <-> Glycerol [periplasm]. Glycerol diffusion extracellular to periplasm, no gene assigned.
- Glycerol [cytosol] <-> Glycerol [periplasm]. Glycerol Transport via Channel, periplasmatic, no gene assigned.
- Glycyl-L-glutamine [extracellular space] <-> Glycyl-L-glutamine [periplasm]. Glycyl-L-glutamine diffusion extracellular to periplasm, no gene assigned.
- ATP [cytosol] + Glycyl-L-glutamine [periplasm] + H2O [cytosol] -> ADP [cytosol] + Glycyl-L-glutamine [cytosol] + H+ [cytosol] + phosphate [cytosol]. Glycyl-L-glutamine transport via ABC system, periplasmatic, no gene assigned.
- Glycyl-L-glutamate [extracellular space] <-> Glycyl-L-glutamate [periplasm]. Glycyl-L-glutamate diffusion extracellular to periplasm, no gene assigned.
- ATP [cytosol] + Glycyl-L-glutamate [periplasm] + H2O [cytosol] -> ADP [cytosol] + Glycyl-L-glutamate [cytosol] + H+ [cytosol] + phosphate [cytosol]. Glycyl-L-glutamate transport via ABC system, periplasmatic, no gene assigned.
- Glycylleucine [extracellular space] <-> Glycylleucine [periplasm]. Glycylleucine diffusion extracellular to periplasm, no gene assigned.
- Glycylleucine [periplasm] + H+ [periplasm] -> Glycylleucine [cytosol] + H+ [cytosol]. Transport of Glycylleucine by the Apical Pept1 Amino Acid Transporters, periplasmatic, no gene assigned.
- Glycyl-L-methionine [extracellular space] <-> Glycyl-L-methionine [periplasm]. Glycyl-L-methionine diffusion extracellular to periplasm, no gene assigned.

Subsystem: Transport, periplasmatic